One subsystem of KBase model GCF_000023285.1, a genome-scale metabolic model of Capnocytophaga ochracea DSM 7271: 3 reactions and 3 genes.
The model file names no subsystems; reactions are grouped by the subsystem or pathway that their identifiers have in BiGG, VMH, KEGG or MetaCyc, so a group may be only a fragment of its pathway.

1. 6-Carboxyhexanoyl-CoA:L-alanine C-carboxyhexanoyltransferase (decarboxylating), EC 2.3.1.47
   L-Alanine + H+ + Pimeloyl-CoA -> CoA + CO2 + 8-Amino-7-oxononanoate  (cytosol)
   Genes: COCH_RS07470
   KEGG R03210

2. S-Adenosyl-L-methionine:8-amino-7-oxononanoate aminotransferase, EC 2.6.1.62
   S-Adenosyl-L-methionine + 8-Amino-7-oxononanoate <-> 7-8-Diaminononanoate + S-Adenosyl-4-methylthio-2-oxobutanoate  (cytosol)
   Genes: bioA [COCH_RS10915]
   KEGG R03231

3. 7,8-Diaminononanoate:carbon-dioxide cyclo-ligase, EC 6.3.3.3
   ATP + CO2 + 7-8-Diaminononanoate -> ADP + Phosphate + 3 H+ + Dethiobiotin  (cytosol)
   Genes: bioD [COCH_RS08515]
   KEGG R03182

Genes: bioA, bioD, COCH_RS07470

Subsystem: Biotin metabolism